Thiamine metabolism in Sinorhizobium meliloti 1021
Subsystem of Sinorhizobium meliloti 1021 (ModelSEED/ProjectNotebooks), a genome-scale metabolic model of Sinorhizobium meliloti 1021. It holds 7 reactions and 7 genes.
The model file names no subsystems; reactions are grouped by the subsystem or pathway that their identifiers have in BiGG, VMH, KEGG or MetaCyc, so a group may be only a fragment of its pathway.

1. ATP:thiamin pyrophosphotransferase (rxn00440), EC 2.7.6.2
   Thiamin + ATP <=> TPP + AMP  (cytosol)
   Genes: peg_4544

2. ATP:thiamin-phosphate phosphotransferase (rxn00438), EC 2.7.4.16
   Thiamine phosphate + ATP <=> TPP + ADP  (cytosol)
   Genes: GAP

3. 1-Deoxy-D-xylulose-5-phosphate pyruvate-lyase (carboxylating) (rxn03909), EC 2.2.1.7
   Pyruvate + Glyceraldehyde3-phosphate + H+ => 1-deoxy-D-xylulose5-phosphate + CO2  (cytosol)
   Genes: peg_2174

4. glycine oxidase (rxn07295), EC 1.4.3.19
   Glycine => 3 H+ + Iminoglycine  (cytosol)
   Genes: peg_6163

5. ATP:4-amino-5-hydroxymethyl-2-methylpyrimidine 5-phosphotransferase (rxn02484), EC 2.7.1.49
   ATP + Toxopyrimidine <=> 4-Amino-5-phosphomethyl-2-methylpyrimidine + ADP  (cytosol)
   Genes: peg_5722

6. ATP:4-amino-2-methyl-5-phosphomethylpyrimidine phosphotransferase (rxn03108), EC 2.7.4.7
   4-Amino-5-phosphomethyl-2-methylpyrimidine + ATP <=> 4-Amino-2-methyl-5-diphosphomethylpyrimidine + ADP  (cytosol)
   Genes: peg_5722

7. 2-Methyl-4-amino-5-hydroxymethylpyrimidine-diphosphate:4-methyl-5- (rxn02305), EC 2.5.1.3
   4-Amino-2-methyl-5-diphosphomethylpyrimidine + 4-Methyl-5--2-phosphoethyl-thiazole + H+ <=> PPi + Thiamine phosphate  (cytosol)
   Genes: peg_4074 or peg_6165